Pentose phosphate pathway in Staphylococcus aureus subsp. aureus N315
Subsystem of Staphylococcus_aureus_subsp._aureus_N315_GCF_000009645.1 (wupeng1998/PEAR), a genome-scale metabolic model of Staphylococcus aureus subsp. aureus N315. It holds 13 reactions and 10 genes.
The model file names no subsystems; reactions are grouped by the subsystem or pathway that their identifiers have in BiGG, VMH, KEGG or MetaCyc, so a group may be only a fragment of its pathway.

reaction | equation | compartment | EC | gene rule | PMID
Ribose-5-phosphate isomerase | Alpha-D-Ribose 5-phosphate ⇌ D-Ribulose 5-phosphate | cytosol | 5.3.1.6 | WP_000655864.1 | -
Ribulose 5-phosphate 3-epimerase | D-Ribulose 5-phosphate ⇌ D-Xylulose 5-phosphate | cytosol | 5.1.3.1 | WP_000164332.1 | -
Transketolase | D-Erythrose 4-phosphate + D-Xylulose 5-phosphate ⇌ D-Fructose 6-phosphate + Glyceraldehyde 3-phosphate | cytosol | 2.2.1.1 | WP_000481443.1 | -
Transaldolase | Glyceraldehyde 3-phosphate + Sedoheptulose 7-phosphate ⇌ D-Erythrose 4-phosphate + D-Fructose 6-phosphate | cytosol | 2.2.1.2 | WP_001096495.1 | -
Sedoheptulose 1,7-bisphosphate D-glyceraldehyde-3-phosphate-lyase | Sedoheptulose 1,7-bisphosphate ⇌ Dihydroxyacetone phosphate + D-Erythrose 4-phosphate | cytosol | 4.1.2.13 | WP_001131841.1 or WP_001031409.1 | -
Transketolase | Alpha-D-Ribose 5-phosphate + D-Xylulose 5-phosphate ⇌ Glyceraldehyde 3-phosphate + Sedoheptulose 7-phosphate | cytosol | 2.2.1.1 | WP_000481443.1 | -
Phosphofructokinase (s7p) | ATP + Sedoheptulose 7-phosphate → ADP + H+ + Sedoheptulose 1,7-bisphosphate | cytosol | 2.7.1.11 | WP_000717561.1 | -
Glucose 6 phosphate isomerase | D-Glucose 6-phosphate ⇌ Beta D glucose 6 phosphate | cytosol | 5.1.3.15, 5.3.1.9 | WP_000148852.1 | -
Beta-D-Glucose-6-phosphate NADP+ 1-oxoreductase | Beta D glucose 6 phosphate + NADP+ → 6-phospho-D-glucono-1,5-lactone + H+ + NADPH | cytosol | 1.1.1.363, 1.1.1.49 | WP_000105070.1 | -
6-phosphogluconolactonase | 6-phospho-D-glucono-1,5-lactone + H2O → 6-Phospho-D-gluconate + H+ | cytosol | 3.1.1.31 | WP_000181315.1 | -
6-phosphogluconate dehydratase | 6-Phospho-D-gluconate → 2-Dehydro-3-deoxy-D-gluconate 6-phosphate + H2O | cytosol | 4.2.1.12 | none (spontaneous) | -
2-dehydro-3-deoxy-phosphogluconate aldolase | 2-Dehydro-3-deoxy-D-gluconate 6-phosphate → Glyceraldehyde 3-phosphate + Pyruvate | cytosol | 4.1.2.14, 4.1.2.55, 4.1.3.42 | none (spontaneous) | -
Glucose 6-phosphate dehydrogenase | D-Glucose 6-phosphate + NADP+ → 6-phospho-D-glucono-1,5-lactone + H+ + NADPH | cytosol | 1.1.1.363, 1.1.1.49 | none (spontaneous) | -